One subsystem of AGORA2 Acinetobacter baumannii AA 014, a genome-scale metabolic model of Acinetobacter baumannii AA 014, version 2.01: 182 reactions and 24 genes (part 2 of 2).

96. isotetradecanoyl-phosphatidate cytidylyltransferase, EC 2.7.7.41
   CTP + H+ + 1,2-diisotetradecanoyl-sn-glycerol 3-phosphate (12-methyl-tridecanoyl, iso-C14) → CDP-1,2-diisotetradecanoylglycerol (12-methyl-tridecanoyl, iso-C14) + Diphosphate  (cytosol)
   Genes: ACINAA014_RS18820

97. isotetradecanoyl-CDPdiacylglycerolsn-glycerol-3-phosphate 3-phosphatidyltransferase, EC 2.7.8.5
   CDP-1,2-diisotetradecanoylglycerol (12-methyl-tridecanoyl, iso-C14) + Glycerol 3-phosphate → CMP + H+ + Phosphatidylglycerophosphate (12-methyltridecanoyl, iso-C14)  (cytosol)
   Genes: ACINAA014_RS21945

98. isotetradecanoyl-Phosphatidylglycerophosphate phosphohydrolase, EC 3.1.3.27
   H2O + Phosphatidylglycerophosphate (12-methyltridecanoyl, iso-C14) → Phosphatidylglycerol (12-methyltridecanoyl, iso-C14) + phosphate  (cytosol)
   Genes: ACINAA014_RS0104050

99. isotetradecanoyl-CDPdiacylglycerol-serine O-phosphatidyltransferase, EC 2.7.8.8
   CDP-1,2-diisotetradecanoylglycerol (12-methyl-tridecanoyl, iso-C14) + L-serine → CMP + H+ + Phosphatidylserine (12-methyl-tridecanoyl, iso-C14)  (cytosol)
   Genes: ACINAA014_RS04460

100. isotetradecanoyl-phosphatidylserine decarboxylase, EC 4.1.1.65
   H+ + Phosphatidylserine (12-methyl-tridecanoyl, iso-C14) → CO2 + Phosphatidylethanolamine (12-methyl-tridecanoyl, iso-C14)  (cytosol)
   Genes: ACINAA014_RS13510

101. isopentadecanoyl-glycerol-3-phosphate O-acyltransferase, EC 2.3.1.15
   Glycerol 3-phosphate + H+ + fa3coa,Iso-C15:0 CoA Isopentadecanoyl-CoA → 1-isopentadecanoyl-sn-glycerol 3-phosphate (13-methyl-tetradecanoyl, iso-C15) + CoA  (cytosol)
   Genes: ACINAA014_RS12100

102. isopentadecanoyl-1-acylglycerol-3-phosphate O-acyltransferase, EC 2.3.1.51
   1-isopentadecanoyl-sn-glycerol 3-phosphate (13-methyl-tetradecanoyl, iso-C15) + fa3coa,Iso-C15:0 CoA Isopentadecanoyl-CoA → CoA + H+ + 1,2-diisopentadecanoyl-sn-glycerol 3-phosphate (13-methyl-tetradecanoyl, iso-C15)  (cytosol)
   Genes: ACINAA014_RS10850 or ACINAA014_RS09360

103. isopentadecanoyl-phosphatidate cytidylyltransferase, EC 2.7.7.41
   CTP + H+ + 1,2-diisopentadecanoyl-sn-glycerol 3-phosphate (13-methyl-tetradecanoyl, iso-C15) → CDP-1,2-diisopentadecanoylglycerol (13-methyl-tetradecanoyl, iso-C15) + Diphosphate  (cytosol)
   Genes: ACINAA014_RS18820

104. isopentadecanoyl-CDPdiacylglycerolsn-glycerol-3-phosphate 3-phosphatidyltransferase, EC 2.7.8.5
   CDP-1,2-diisopentadecanoylglycerol (13-methyl-tetradecanoyl, iso-C15) + Glycerol 3-phosphate → CMP + H+ + Phosphatidylglycerophosphate (13-methyltetradecanoyl, iso-C15)  (cytosol)
   Genes: ACINAA014_RS21945

105. isopentadecanoyl-Phosphatidylglycerophosphate phosphohydrolase, EC 3.1.3.27
   H2O + Phosphatidylglycerophosphate (13-methyltetradecanoyl, iso-C15) → Phosphatidylglycerol (13-methyltetradecanoyl, iso-C15) + phosphate  (cytosol)
   Genes: ACINAA014_RS0104050

106. isopentadecanoyl-CDPdiacylglycerol-serine O-phosphatidyltransferase, EC 2.7.8.8
   CDP-1,2-diisopentadecanoylglycerol (13-methyl-tetradecanoyl, iso-C15) + L-serine → CMP + H+ + Phosphatidylserine (13-methyl-tetradecanoyl, iso-C15)  (cytosol)
   Genes: ACINAA014_RS04460

107. isopentadecanoyl-phosphatidylserine decarboxylase, EC 4.1.1.65
   H+ + Phosphatidylserine (13-methyl-tetradecanoyl, iso-C15) → CO2 + Phosphatidylethanolamine (13-methyl-tetradecanoyl, iso-C15)  (cytosol)
   Genes: ACINAA014_RS13510

108. isohexadecanoyl-glycerol-3-phosphate O-acyltransferase, EC 2.3.1.15
   Glycerol 3-phosphate + H+ + fa6coa,Iso-C16:0 CoA Isohexadecanoyl-CoA → 1-isohexadecanoyl-sn-glycerol 3-phosphate (14-methyl-pentadecanoyl, iso-C16) + CoA  (cytosol)
   Genes: ACINAA014_RS12100

109. isohexadecanoyl-1-acylglycerol-3-phosphate O-acyltransferase, EC 2.3.1.51
   1-isohexadecanoyl-sn-glycerol 3-phosphate (14-methyl-pentadecanoyl, iso-C16) + fa6coa,Iso-C16:0 CoA Isohexadecanoyl-CoA → CoA + H+ + 1,2-diisohexadecanoyl-sn-glycerol 3-phosphate (14-methyl-pentadecanoyl, iso-C16)  (cytosol)
   Genes: ACINAA014_RS09360 or ACINAA014_RS10850

110. isohexadecanoyl-phosphatidate cytidylyltransferase, EC 2.7.7.41
   CTP + H+ + 1,2-diisohexadecanoyl-sn-glycerol 3-phosphate (14-methyl-pentadecanoyl, iso-C16) → CDP-1,2-diisohexadecanoylglycerol (14-methyl-pentadecanoyl, iso-C16) + Diphosphate  (cytosol)
   Genes: ACINAA014_RS18820

111. isohexadecanoyl-CDPdiacylglycerolsn-glycerol-3-phosphate 3-phosphatidyltransferase, EC 2.7.8.5
   CDP-1,2-diisohexadecanoylglycerol (14-methyl-pentadecanoyl, iso-C16) + Glycerol 3-phosphate → CMP + H+ + Phosphatidylglycerophosphate (14-methylpentadecanoyl, iso-C16)  (cytosol)
   Genes: ACINAA014_RS21945

112. isohexadecanoyl-Phosphatidylglycerophosphate phosphohydrolase, EC 3.1.3.27
   H2O + Phosphatidylglycerophosphate (14-methylpentadecanoyl, iso-C16) → Phosphatidylglycerol (14-methylpentadecanoyl, iso-C16) + phosphate  (cytosol)
   Genes: ACINAA014_RS0104050

113. isohexadecanoyl-CDPdiacylglycerol-serine O-phosphatidyltransferase, EC 2.7.8.8
   CDP-1,2-diisohexadecanoylglycerol (14-methyl-pentadecanoyl, iso-C16) + L-serine → CMP + H+ + Phosphatidylserine (14-methyl-pentadecanoyl, iso-C16)  (cytosol)
   Genes: ACINAA014_RS04460

114. isohexadecanoyl-phosphatidylserine decarboxylase, EC 4.1.1.65
   H+ + Phosphatidylserine (14-methyl-pentadecanoyl, iso-C16) → CO2 + Phosphatidylethanolamine (14-methyl-pentadecanoyl, iso-C16)  (cytosol)
   Genes: ACINAA014_RS13510

115. isoheptadecanoyl-glycerol-3-phosphate O-acyltransferase, EC 2.3.1.15
   Glycerol 3-phosphate + fa11coa, Iso-C17:0 CoA Isoheptadecanoyl-CoA → 1-isoheptadecanoyl-sn-glycerol 3-phosphate (15-methyl-hexadecanoyl, iso-C17) + CoA  (cytosol)
   Genes: ACINAA014_RS12100

116. isoheptadecanoyl-1-acylglycerol-3-phosphate O-acyltransferase, EC 2.3.1.51
   1-isoheptadecanoyl-sn-glycerol 3-phosphate (15-methyl-hexadecanoyl, iso-C17) + fa11coa, Iso-C17:0 CoA Isoheptadecanoyl-CoA → CoA + 1,2-diisoheptadecanoyl-sn-glycerol 3-phosphate (15-methyl-hexadecanoyl, iso-C17)  (cytosol)
   Genes: ACINAA014_RS09360 or ACINAA014_RS10850

117. isoheptadecanoyl-phosphatidate cytidylyltransferase, EC 2.7.7.41
   CTP + H+ + 1,2-diisoheptadecanoyl-sn-glycerol 3-phosphate (15-methyl-hexadecanoyl, iso-C17) → CDP-1,2-diisoheptadecanoylglycerol (15-methyl-hexadecanoyl, iso-C17) + Diphosphate  (cytosol)
   Genes: ACINAA014_RS18820

118. isoheptadecanoyl-CDPdiacylglycerolsn-glycerol-3-phosphate 3-phosphatidyltransferase, EC 2.7.8.5
   CDP-1,2-diisoheptadecanoylglycerol (15-methyl-hexadecanoyl, iso-C17) + Glycerol 3-phosphate → CMP + H+ + Phosphatidylglycerophosphate (15-methyl-hexadecanoyl, iso-C17)  (cytosol)
   Genes: ACINAA014_RS21945

119. isoheptadecanoyl-Phosphatidylglycerophosphate phosphohydrolase, EC 3.1.3.27
   H2O + Phosphatidylglycerophosphate (15-methyl-hexadecanoyl, iso-C17) → Phosphatidylglycerol (15-methyl-hexadecanoyl, iso-C17) + phosphate  (cytosol)
   Genes: ACINAA014_RS0104050

120. isoheptadecanoyl-CDPdiacylglycerol-serine O-phosphatidyltransferase, EC 2.7.8.8
   CDP-1,2-diisoheptadecanoylglycerol (15-methyl-hexadecanoyl, iso-C17) + L-serine → CMP + H+ + Phosphatidylserine (15-methyl-hexadecanoyl, iso-C17)  (cytosol)
   Genes: ACINAA014_RS04460

121. isoheptadecanoyl-phosphatidylserine decarboxylase, EC 4.1.1.65
   H+ + Phosphatidylserine (15-methyl-hexadecanoyl, iso-C17) → CO2 + Phosphatidylethanolamine (15-methyl-hexadecanoyl, iso-C17)  (cytosol)
   Genes: ACINAA014_RS13510

122. Glycerol-3-Phosphate Dehydrogenase (NAD), EC 1.1.1.94
   Glycerol 3-phosphate + NAD+ ⇌ Dihydroxyacetone phosphate + H+ + NADH  (cytosol)
   Genes: ACINAA014_RS20415

123. Alkaline Phosphatase, EC 3.1.3.1
   Dihydroxyacetone phosphate + H2O → glycerone + phosphate  (cytosol)
   Genes: ACINAA014_RS05190

124. glycerol-3-phosphate dehydrogenase (NADP), EC 1.1.1.94
   Glycerol 3-phosphate + NADP+ → Dihydroxyacetone phosphate + H+ + NADPH  (cytosol)
   Genes: ACINAA014_RS20415

125. glycerol-3-phosphate dehydrogenase (ubiquinone-8), EC 1.1.99.5
   Glycerol 3-phosphate + Ubiquinone-8 → Dihydroxyacetone phosphate + Ubiquinol-8  (cytosol)
   Genes: ACINAA014_RS14905

126. glycerol-3-phosphate dehydrogenase (menaquinone-8), EC 1.1.99.5
   Glycerol 3-phosphate + Menaquinone 8 → Dihydroxyacetone phosphate + Menaquinol 8  (cytosol)
   Genes: ACINAA014_RS14905

127. glycerol-3-phosphate dehydrogenase (demethylmenaquinone-8), EC 1.1.99.5
   2-Demethylmenaquinone 8 + Glycerol 3-phosphate → 2-Demethylmenaquinol 8 + Dihydroxyacetone phosphate  (cytosol)
   Genes: ACINAA014_RS14905

128. glycerol 3 phosphate dehydrogenase FAD irreversible
   FAD + Glycerol 3-phosphate → Dihydroxyacetone phosphate + FADH2  (cytosol)
   Genes: ACINAA014_RS14905

129. Phosphatidylserine syntase (n-C14:0), EC 2.7.8.8
   CDP-1,2-ditetradecanoylglycerol + L-serine → CMP + H+ + phosphatidylserine (ditetradecanoyl, n-C14:0)  (cytosol)
   Genes: ACINAA014_RS04460

130. Phosphatidylserine decarboxylase (n-C14:0), EC 4.1.1.65
   H+ + phosphatidylserine (ditetradecanoyl, n-C14:0) → CO2 + phosphatidylethanolamine (ditetradecanoyl, n-C14:0)  (cytosol)
   Genes: ACINAA014_RS13510

131. 6-carboxyhexanoate-CoA ligase, EC 6.2.1.14
   ATP + CoA + Pimelate → AMP + Pimeloyl-CoA + Diphosphate  (cytosol)

132. diacylglycerol kinase (n-C12:0), EC 2.7.1.107
   1,2-Diacyl-sn-glycerol (didodecanoyl, n-C12:0) + ATP → ADP + H+ + 1,2-didodecanoyl-sn-glycerol 3-phosphate  (cytosol)
   Genes: ACINAA014_RS14870

133. diacylglycerol kinase (n-C14:0), EC 2.7.1.107
   1,2-Diacyl-sn-glycerol (ditetradecanoyl, n-C14:0) + ATP → ADP + H+ + 1,2-ditetradecanoyl-sn-glycerol 3-phosphate  (cytosol)
   Genes: ACINAA014_RS14870

134. diacylglycerol kinase (n-C14:1), EC 2.7.1.107
   1,2-Diacyl-sn-glycerol (ditetradec-7-enoyl, n-C14:1) + ATP → ADP + H+ + 1,2-ditetradec-7-enoyl-sn-glycerol 3-phosphate  (cytosol)
   Genes: ACINAA014_RS14870

135. diacylglycerol kinase (n-C16:0), EC 2.7.1.107
   1,2-Diacyl-sn-glycerol (dihexadecanoyl, n-C16:0) + ATP → ADP + H+ + 1,2-dihexadecanoyl-sn-glycerol 3-phosphate  (cytosol)
   Genes: ACINAA014_RS14870

136. diacylglycerol kinase (n-C16:1), EC 2.7.1.107
   1,2-Diacyl-sn-glycerol (dihexadec-9-enoyl, n-C16:1) + ATP → ADP + H+ + 1,2-dihexadec-9-enoyl-sn-glycerol 3-phosphate  (cytosol)
   Genes: ACINAA014_RS14870

137. diacylglycerol kinase (n-C18:0), EC 2.7.1.107
   1,2-Diacyl-sn-glycerol (dioctadecanoyl, n-C18:0) + ATP → ADP + H+ + 1,2-dioctadecanoyl-sn-glycerol 3-phosphate  (cytosol)
   Genes: ACINAA014_RS14870

138. diacylglycerol kinase (n-C18:1), EC 2.7.1.107
   1,2-Diacyl-sn-glycerol (dioctadec-11-enoyl, n-C18:1) + ATP → ADP + H+ + 1,2-dioctadec-11-enoyl-sn-glycerol 3-phosphate  (cytosol)
   Genes: ACINAA014_RS14870

139. Glycerophosphodiester Phosphodiesterase (Glycerophosphocholine), EC 3.1.4.2, 3.1.4.46
   sn-Glycero-3-phosphocholine + H2O → Choline + Glycerol 3-phosphate + H+  (cytosol)
   Genes: ACINAA014_RS14860 or ACINAA014_RS11480 or ACINAA014_RS08375

140. anteisoheptadecanoyl-Diacylglycerol kinase, EC 2.7.1.107
   1,2-Dianteisoheptadecanoyl-sn-glycerol + ATP → ADP + H+ + 1,2-dianteisoheptadecanoyl-sn-glycerol 3-phosphate (14-methyl-hexadecanoyl, anteiso-C17)  (cytosol)
   Genes: ACINAA014_RS14870

141. anteisopentadecanoyl-Diacylglycerol kinase, EC 2.7.1.107
   1,2-Dianteisopentadecanoyl-sn-glycerol + ATP → ADP + H+ + 1,2-dianteisopentadecanoyl-sn-glycerol 3-phosphate (12-methyl-tetradecanoyl, anteiso-C15)  (cytosol)
   Genes: ACINAA014_RS14870

142. isoheptadecanoyl-Diacylglycerol kinase, EC 2.7.1.107
   1,2-Diisoheptadecanoyl-sn-glycerol + ATP → ADP + H+ + 1,2-diisoheptadecanoyl-sn-glycerol 3-phosphate (15-methyl-hexadecanoyl, iso-C17)  (cytosol)
   Genes: ACINAA014_RS14870

143. isohexadecanoyl-Diacylglycerol kinase, EC 2.7.1.107
   1,2-Diisohexadecanoyl-sn-glycerol + ATP → ADP + H+ + 1,2-diisohexadecanoyl-sn-glycerol 3-phosphate (14-methyl-pentadecanoyl, iso-C16)  (cytosol)
   Genes: ACINAA014_RS14870

144. isopentadecanoyl-Diacylglycerol kinase, EC 2.7.1.107
   1,2-Diisopentadecanoyl-sn-glycerol + ATP → ADP + H+ + 1,2-diisopentadecanoyl-sn-glycerol 3-phosphate (13-methyl-tetradecanoyl, iso-C15)  (cytosol)
   Genes: ACINAA014_RS14870

145. isotetradecanoyl-Diacylglycerol kinase, EC 2.7.1.107
   1,2-Diisotetradecanoyl-sn-glycerol + ATP → ADP + H+ + 1,2-diisotetradecanoyl-sn-glycerol 3-phosphate (12-methyl-tridecanoyl, iso-C14)  (cytosol)
   Genes: ACINAA014_RS14870

146. Lysophospholipase L1 (2-acylglycerophosphoethanolamine, n-C12:0), EC 3.1.1.5
   1-Acyl-sn-glycero-3-phosphoethanolamine (n-C12:0) + H2O → laurate + sn-Glycero-3-phosphoethanolamine + H+  (cytosol)
   Genes: ACINAA014_RS19290 or ACINAA014_RS20690 or ACINAA014_RS19575 or ACINAA014_RS20895

147. Glycerophosphodiester phosphodiesterase (Glycerophosphoethanolamine), EC 3.1.4.46
   sn-Glycero-3-phosphoethanolamine + H2O → Ethanolamine + Glycerol 3-phosphate + H+  (cytosol)
   Genes: ACINAA014_RS14860 or ACINAA014_RS11480 or ACINAA014_RS08375

148. Lysophospholipase L1 (2-acylglycerophosphoethanolamine, n-C14:0), EC 3.1.1.5
   1-Acyl-sn-glycero-3-phosphoethanolamine (n-C14:0) + H2O → sn-Glycero-3-phosphoethanolamine + H+ + tetradecanoate (n-C14:0)  (cytosol)
   Genes: ACINAA014_RS19575 or ACINAA014_RS20690 or ACINAA014_RS19290 or ACINAA014_RS20895

149. Lysophospholipase L1 (2-acylglycerophosphoethanolamine, n-C14:1), EC 3.1.1.5
   1-Acyl-sn-glycero-3-phosphoethanolamine (n-C14:1) + H2O → sn-Glycero-3-phosphoethanolamine + H+ + tetradecenoate (n-C14:1)  (cytosol)
   Genes: ACINAA014_RS19290 or ACINAA014_RS19575 or ACINAA014_RS20690 or ACINAA014_RS20895

150. Lysophospholipase L1 (2-acylglycerophosphoethanolamine, n-C16:0), EC 3.1.1.5
   1-Acyl-sn-glycero-3-phosphoethanolamine (n-C16:0) + H2O → sn-Glycero-3-phosphoethanolamine + H+ + Hexadecanoate (n-C16:0)  (cytosol)
   Genes: ACINAA014_RS20895 or ACINAA014_RS19290 or ACINAA014_RS19575 or ACINAA014_RS20690

151. Lysophospholipase L1 (2-acylglycerophosphoethanolamine, n-C16:1), EC 3.1.1.5
   1-Acyl-sn-glycero-3-phosphoethanolamine (n-C16:1) + H2O → sn-Glycero-3-phosphoethanolamine + H+ + Hexadecenoate (n-C16:1)  (cytosol)
   Genes: ACINAA014_RS19290 or ACINAA014_RS19575 or ACINAA014_RS20690 or ACINAA014_RS20895

152. Lysophospholipase L1 (2-acylglycerophosphoethanolamine, n-C18:0), EC 3.1.1.5
   1-Acyl-sn-glycero-3-phosphoethanolamine (n-C18:0) + H2O → sn-Glycero-3-phosphoethanolamine + H+ + octadecanoate (n-C18:0)  (cytosol)
   Genes: ACINAA014_RS20895 or ACINAA014_RS19290 or ACINAA014_RS20690 or ACINAA014_RS19575

153. Lysophospholipase L1 (2-acylglycerophosphoethanolamine, n-C18:1), EC 3.1.1.5
   1-Acyl-sn-glycero-3-phosphoethanolamine (n-C18:1) + H2O → sn-Glycero-3-phosphoethanolamine + H+ + octadecenoate (n-C18:1)  (cytosol)
   Genes: ACINAA014_RS20895 or ACINAA014_RS19575 or ACINAA014_RS20690 or ACINAA014_RS19290

154. Lysophospholipase L1 (2-acylglycerophosphoglycerol, n-C12:0), EC 3.1.1.5
   1-Acyl-sn-glycero-3-phosphoglycerol (n-C12:0) + H2O → laurate + Glycerophosphoglycerol + H+  (cytosol)
   Genes: ACINAA014_RS19575 or ACINAA014_RS20690 or ACINAA014_RS19290 or ACINAA014_RS20895

155. Glycerophosphodiester phosphodiesterase (Glycerophosphoglycerol), EC 3.1.4.46
   Glycerophosphoglycerol + H2O → Glycerol 3-phosphate + Glycerol + H+  (cytosol)
   Genes: ACINAA014_RS08375 or ACINAA014_RS11480 or ACINAA014_RS14860

156. Lysophospholipase L1 (2-acylglycerophosphoglycerol, n-C14:0), EC 3.1.1.5
   1-Acyl-sn-glycero-3-phosphoglycerol (n-C14:0) + H2O → Glycerophosphoglycerol + H+ + tetradecanoate (n-C14:0)  (cytosol)
   Genes: ACINAA014_RS20895 or ACINAA014_RS19290 or ACINAA014_RS20690 or ACINAA014_RS19575

157. Lysophospholipase L1 (2-acylglycerophosphoglycerol, n-C14:1), EC 3.1.1.5
   1-Acyl-sn-glycero-3-phosphoglycerol (n-C14:1) + H2O → Glycerophosphoglycerol + H+ + tetradecenoate (n-C14:1)  (cytosol)
   Genes: ACINAA014_RS19290 or ACINAA014_RS19575 or ACINAA014_RS20690 or ACINAA014_RS20895

158. Lysophospholipase L1 (2-acylglycerophosphoglycerol, n-C16:0), EC 3.1.1.5
   1-Acyl-sn-glycero-3-phosphoglycerol (n-C16:0) + H2O → Glycerophosphoglycerol + H+ + Hexadecanoate (n-C16:0)  (cytosol)
   Genes: ACINAA014_RS19290 or ACINAA014_RS19575 or ACINAA014_RS20690 or ACINAA014_RS20895

159. Lysophospholipase L1 (2-acylglycerophosphoglycerol, n-C16:1), EC 3.1.1.5
   1-Acyl-sn-glycero-3-phosphoglycerol (n-C16:1) + H2O → Glycerophosphoglycerol + H+ + Hexadecenoate (n-C16:1)  (cytosol)
   Genes: ACINAA014_RS20690 or ACINAA014_RS19575 or ACINAA014_RS19290 or ACINAA014_RS20895

160. Lysophospholipase L1 (2-acylglycerophosphoglycerol, n-C18:0), EC 3.1.1.5
   1-Acyl-sn-glycero-3-phosphoglycerol (n-C18:0) + H2O → Glycerophosphoglycerol + H+ + octadecanoate (n-C18:0)  (cytosol)
   Genes: ACINAA014_RS20895 or ACINAA014_RS19290 or ACINAA014_RS19575 or ACINAA014_RS20690

161. Lysophospholipase L1 (2-acylglycerophosphoglycerol, n-C18:1), EC 3.1.1.5
   1-Acyl-sn-glycero-3-phosphoglycerol (n-C18:1) + H2O → Glycerophosphoglycerol + H+ + octadecenoate (n-C18:1)  (cytosol)
   Genes: ACINAA014_RS20690 or ACINAA014_RS19575 or ACINAA014_RS19290 or ACINAA014_RS20895

162. Lysophospholipase L2 (2-acylglycerophosphotidate, n-C12:0), EC 3.1.1.5
   2-dodecanoyl-sn-glycerol 3-phosphate + H2O → laurate + Glycerol 3-phosphate + 2 H+  (cytosol)
   Genes: ACINAA014_RS20895 or ACINAA014_RS20690 or ACINAA014_RS19575 or ACINAA014_RS19290

163. Lysophospholipase L2 (2-acylglycerophosphotidate, n-C14:0), EC 3.1.1.5
   2-tetradecanoyl-sn-glycerol 3-phosphate + H2O → Glycerol 3-phosphate + 2 H+ + tetradecanoate (n-C14:0)  (cytosol)
   Genes: ACINAA014_RS19290 or ACINAA014_RS20690 or ACINAA014_RS19575 or ACINAA014_RS20895

164. Lysophospholipase L2 (2-acylglycerophosphotidate, n-C14:1), EC 3.1.1.5
   2-tetradec-7-enoyl-sn-glycerol 3-phosphate + H2O → Glycerol 3-phosphate + 2 H+ + tetradecenoate (n-C14:1)  (cytosol)
   Genes: ACINAA014_RS20895 or ACINAA014_RS19575 or ACINAA014_RS20690 or ACINAA014_RS19290

165. Lysophospholipase L2 (2-acylglycerophosphotidate, n-C16:0), EC 3.1.1.5
   2-hexadecanoyl-sn-glycerol 3-phosphate + H2O → Glycerol 3-phosphate + 2 H+ + Hexadecanoate (n-C16:0)  (cytosol)
   Genes: ACINAA014_RS20895 or ACINAA014_RS19290 or ACINAA014_RS19575 or ACINAA014_RS20690

166. Lysophospholipase L2 (2-acylglycerophosphotidate, n-C16:1), EC 3.1.1.5
   2-hexadec-9-enoyl-sn-glycerol 3-phosphate + H2O → Glycerol 3-phosphate + 2 H+ + Hexadecenoate (n-C16:1)  (cytosol)
   Genes: ACINAA014_RS20895 or ACINAA014_RS19575 or ACINAA014_RS20690 or ACINAA014_RS19290

167. Lysophospholipase L2 (2-acylglycerophosphotidate, n-C18:0), EC 3.1.1.5
   2-octadecanoyl-sn-glycerol 3-phosphate + H2O → Glycerol 3-phosphate + 2 H+ + octadecanoate (n-C18:0)  (cytosol)
   Genes: ACINAA014_RS19290 or ACINAA014_RS20690 or ACINAA014_RS19575 or ACINAA014_RS20895

168. Lysophospholipase L2 (2-acylglycerophosphotidate, n-C18:1), EC 3.1.1.5
   2-octadec-11-enoyl-sn-glycerol 3-phosphate + H2O → Glycerol 3-phosphate + 2 H+ + octadecenoate (n-C18:1)  (cytosol)
   Genes: ACINAA014_RS20895 or ACINAA014_RS19575 or ACINAA014_RS20690 or ACINAA014_RS19290

169. Lysophospholipase L2 (2-acylglycerophosphoethanolamine, n-C12:0), EC 3.1.1.5
   2-Acyl-sn-glycero-3-phosphoethanolamine (n-C12:0) + H2O → laurate + sn-Glycero-3-phosphoethanolamine + H+  (cytosol)
   Genes: ACINAA014_RS20895 or ACINAA014_RS19290 or ACINAA014_RS19575 or ACINAA014_RS20690

170. Lysophospholipase L2 (2-acylglycerophosphoethanolamine, n-C14:0), EC 3.1.1.5
   2-Acyl-sn-glycero-3-phosphoethanolamine (n-C14:0) + H2O → sn-Glycero-3-phosphoethanolamine + H+ + tetradecanoate (n-C14:0)  (cytosol)
   Genes: ACINAA014_RS20895 or ACINAA014_RS19575 or ACINAA014_RS20690 or ACINAA014_RS19290

171. Lysophospholipase L2 (2-acylglycerophosphoethanolamine, n-C14:1), EC 3.1.1.5
   2-Acyl-sn-glycero-3-phosphoethanolamine (n-C14:1) + H2O → sn-Glycero-3-phosphoethanolamine + H+ + tetradecenoate (n-C14:1)  (cytosol)
   Genes: ACINAA014_RS20895 or ACINAA014_RS19575 or ACINAA014_RS20690 or ACINAA014_RS19290

172. Lysophospholipase L2 (2-acylglycerophosphoethanolamine, n-C16:0), EC 3.1.1.5
   2-Acyl-sn-glycero-3-phosphoethanolamine (n-C16:0) + H2O → sn-Glycero-3-phosphoethanolamine + H+ + Hexadecanoate (n-C16:0)  (cytosol)
   Genes: ACINAA014_RS20895 or ACINAA014_RS20690 or ACINAA014_RS19575 or ACINAA014_RS19290

173. Lysophospholipase L2 (2-acylglycerophosphoethanolamine, n-C16:1), EC 3.1.1.5
   2-Acyl-sn-glycero-3-phosphoethanolamine (n-C16:1) + H2O → sn-Glycero-3-phosphoethanolamine + H+ + Hexadecenoate (n-C16:1)  (cytosol)
   Genes: ACINAA014_RS19290 or ACINAA014_RS20690 or ACINAA014_RS19575 or ACINAA014_RS20895

174. Lysophospholipase L2 (2-acylglycerophosphoethanolamine, n-C18:0), EC 3.1.1.5
   2-Acyl-sn-glycero-3-phosphoethanolamine (n-C18:0) + H2O → sn-Glycero-3-phosphoethanolamine + H+ + octadecanoate (n-C18:0)  (cytosol)
   Genes: ACINAA014_RS19290 or ACINAA014_RS19575 or ACINAA014_RS20690 or ACINAA014_RS20895

175. Lysophospholipase L2 (2-acylglycerophosphoethanolamine, n-C18:1), EC 3.1.1.5
   2-Acyl-sn-glycero-3-phosphoethanolamine (n-C18:1) + H2O → sn-Glycero-3-phosphoethanolamine + H+ + octadecenoate (n-C18:1)  (cytosol)
   Genes: ACINAA014_RS20895 or ACINAA014_RS19290 or ACINAA014_RS20690 or ACINAA014_RS19575

176. Lysophospholipase L2 (2-acylglycerophosphoglycerol, n-C12:0), EC 3.1.1.5
   2-Acyl-sn-glycero-3-phosphoglycerol (n-C12:0) + H2O → laurate + Glycerophosphoglycerol + H+  (cytosol)
   Genes: ACINAA014_RS19575 or ACINAA014_RS20690 or ACINAA014_RS19290 or ACINAA014_RS20895

177. Lysophospholipase L2 (2-acylglycerophosphoglycerol, n-C14:0), EC 3.1.1.5
   2-Acyl-sn-glycero-3-phosphoglycerol (n-C14:0) + H2O → Glycerophosphoglycerol + H+ + tetradecanoate (n-C14:0)  (cytosol)
   Genes: ACINAA014_RS19290 or ACINAA014_RS19575 or ACINAA014_RS20690 or ACINAA014_RS20895

178. Lysophospholipase L2 (2-acylglycerophosphoglycerol, n-C14:1), EC 3.1.1.5
   2-Acyl-sn-glycero-3-phosphoglycerol (n-C14:1) + H2O → Glycerophosphoglycerol + H+ + tetradecenoate (n-C14:1)  (cytosol)
   Genes: ACINAA014_RS20895 or ACINAA014_RS19575 or ACINAA014_RS20690 or ACINAA014_RS19290

179. Lysophospholipase L2 (2-acylglycerophosphoglycerol, n-C16:0), EC 3.1.1.5
   2-Acyl-sn-glycero-3-phosphoglycerol (n-C16:0) + H2O → Glycerophosphoglycerol + H+ + Hexadecanoate (n-C16:0)  (cytosol)
   Genes: ACINAA014_RS19290 or ACINAA014_RS19575 or ACINAA014_RS20690 or ACINAA014_RS20895

180. Lysophospholipase L2 (2-acylglycerophosphoglycerol, n-C16:1), EC 3.1.1.5
   2-Acyl-sn-glycero-3-phosphoglycerol (n-C16:1) + H2O → Glycerophosphoglycerol + H+ + Hexadecenoate (n-C16:1)  (cytosol)
   Genes: ACINAA014_RS19290 or ACINAA014_RS19575 or ACINAA014_RS20690 or ACINAA014_RS20895

181. Lysophospholipase L2 (2-acylglycerophosphoglycerol, n-C18:0), EC 3.1.1.5
   2-Acyl-sn-glycero-3-phosphoglycerol (n-C18:0) + H2O → Glycerophosphoglycerol + H+ + octadecanoate (n-C18:0)  (cytosol)
   Genes: ACINAA014_RS19575 or ACINAA014_RS20690 or ACINAA014_RS19290 or ACINAA014_RS20895

182. Lysophospholipase L2 (2-acylglycerophosphoglycerol, n-C18:1), EC 3.1.1.5
   2-Acyl-sn-glycero-3-phosphoglycerol (n-C18:1) + H2O → Glycerophosphoglycerol + H+ + octadecenoate (n-C18:1)  (cytosol)
   Genes: ACINAA014_RS20895 or ACINAA014_RS19290 or ACINAA014_RS19575 or ACINAA014_RS20690

Subsystem: Glycerophospholipid metabolism